Pathway: Arginine biosynthesis - Streptococcus gallolyticus subsp. gallolyticus ATCC 43143
KEGG pathway sgt00220
Organism: Streptococcus gallolyticus subsp. gallolyticus ATCC 43143 (Prokaryotes > Bacteria > Bacilli > Streptococcus)
Genes are placed on KEGG's reference pathway by orthology. The organism may not use every step.
Class: Metabolism > Amino acid metabolism

Ornithine biosynthesis, glutamate => ornithine (module M00028, complete in this genome):
(1) L-Glutamate => N-Acetyl-L-glutamate. Acetyl-CoA + L-Glutamate <=> CoA + N-Acetyl-L-glutamate (R00259, EC 2.3.1.1). Catalysed by glutamate N-acetyltransferase / amino-acid N-acetyltransferase: argJ (SGGB_0663).
(2) N-Acetyl-L-glutamate => N-Acetyl-L-glutamate 5-phosphate. ATP + N-Acetyl-L-glutamate <=> ADP + N-Acetyl-L-glutamate 5-phosphate (R02649, EC 2.7.2.8). Catalysed by acetylglutamate kinase: argB (SGGB_0664).
(3) N-Acetyl-L-glutamate 5-phosphate => N-Acetyl-L-glutamate 5-semialdehyde. N-Acetyl-L-glutamate 5-semialdehyde + Orthophosphate + NADP+ <=> N-Acetyl-L-glutamate 5-phosphate + NADPH + H+ (R03443, EC 1.2.1.38). Catalysed by N-acetyl-gamma-glutamyl-phosphate reductase: argC (SGGB_0662).
(4) N-Acetyl-L-glutamate 5-semialdehyde => N-Acetylornithine. N-Acetylornithine + 2-Oxoglutarate <=> N-Acetyl-L-glutamate 5-semialdehyde + L-Glutamate (R02283, EC 2.6.1.11). Catalysed by acetylornithine/N-succinyldiaminopimelate aminotransferase: argD (SGGB_0665).
(5) N-Acetylornithine <=> L-Ornithine. N-Acetylornithine + L-Glutamate <=> L-Ornithine + N-Acetyl-L-glutamate (R02282, EC 2.3.1.35). Catalysed by glutamate N-acetyltransferase / amino-acid N-acetyltransferase: argJ.

Arginine biosynthesis, ornithine => arginine (module M00844, complete in this genome):
(1) Carbamoyl phosphate + L-Ornithine => L-Citrulline. Carbamoyl phosphate + L-Ornithine <=> Orthophosphate + L-Citrulline (R01398, EC 2.1.3.3). Catalysed by ornithine carbamoyltransferase: argF (SGGB_0587).
(2) L-Citrulline + L-Aspartate => N-(L-Arginino)succinate. ATP + L-Citrulline + L-Aspartate <=> AMP + Diphosphate + N-(L-Arginino)succinate (R01954, EC 6.3.4.5). Catalysed by argininosuccinate synthase: argG (SGGB_2064).
(3) N-(L-Arginino)succinate => L-Arginine + Fumarate. N-(L-Arginino)succinate <=> Fumarate + L-Arginine (R01086, EC 4.3.2.1). Catalysed by argininosuccinate lyase: argH (SGGB_2062).

Ornithine-ammonia cycle (module M00978, partly present):
(1) Ammonia => L-Glutamine. ATP + L-Glutamate + Ammonia <=> ADP + Orthophosphate + L-Glutamine (R00253, EC 6.3.1.2). Catalysed by glutamine synthetase: glnA (SGGB_1976).
(2) L-Glutamine => Carbamoyl phosphate. 2 ATP + L-Glutamine + HCO3- + H2O <=> 2 ADP + Orthophosphate + L-Glutamate + Carbamoyl phosphate (R00575, EC 6.3.5.5). Catalysed by carbamoyl-phosphate synthase large subunit: carB (SGGB_1328); carbamoyl-phosphate synthase small subunit: carA (SGGB_1329).
(3) Carbamoyl phosphate => L-Citrulline. Reaction R01398 (argF), as in step 1 of module M00844.
(4) L-Citrulline => N-(L-Arginino)succinate. Reaction R01954 (argG), as in step 2 of module M00844.
(5) N-(L-Arginino)succinate => L-Arginine. Reaction R01086 (argH), as in step 3 of module M00844.
(6) L-Arginine => CO2 + Ammonia. Reaction R13308. No gene is listed for this step.

Further reactions:
  L-Glutamate <=> Ammonia. L-Glutamate + NADP+ + H2O <=> 2-Oxoglutarate + Ammonia + NADPH + H+ (R00248, EC 1.4.1.4). Catalysed by glutamate dehydrogenase (NADP+): gdhA (SGGB_1287).
  L-Glutamine => Ammonia. L-Glutamine + H2O <=> L-Glutamate + Ammonia (R00256, EC 6.3.5.5). Catalysed by carbamoyl-phosphate synthase large subunit: carB; carbamoyl-phosphate synthase small subunit: carA.
  2-Oxoglutarate => L-Glutamate. L-Alanine + 2-Oxoglutarate <=> Pyruvate + L-Glutamate (R00258, EC 2.6.1.2). Catalysed by alanine-synthesizing transaminase: SGGB_1861.

Compounds on the reference map, across all species:
CO2; Ammonia; L-Glutamate; 2-Oxoglutarate; L-Aspartate; L-Arginine; L-Glutamine; L-Ornithine; Urea; Fumarate; Carbamoyl phosphate; L-Citrulline; N-Acetylornithine; N-Acetyl-L-glutamate; Urea-1-carboxylate; N-Acetyl-L-glutamate 5-semialdehyde; N-(L-Arginino)succinate; N-Acetyl-L-glutamate 5-phosphate; N-Acetyl-L-citrulline; LysW-L-glutamate; LysW-L-glutamyl 5-phosphate; LysW-L-glutamate 5-semialdehyde; LysW-L-ornithine

Modules complete in this genome:
  Ornithine biosynthesis, glutamate => ornithine (M00028)
  Arginine biosynthesis, ornithine => arginine (M00844)

Related pathways:
  Citrate cycle (TCA cycle); Pyrimidine metabolism; Alanine, aspartate and glutamate metabolism; Arginine and proline metabolism; D-Amino acid metabolism; Nitrogen metabolism
